Glycine, serine, and threonine metabolism in Saccharomyces cerevisiae
Subsystem of Lahtvee2016 - Automatically generated model for S. cerevisiae - etoh20_3 (BioModels MODEL1511100002), a genome-scale metabolic model of Saccharomyces cerevisiae. It holds 19 reactions.

reaction | equation | compartment | EC | gene rule | PMID
r0547: Aspartokinase | ATP + L-aspartate → ADP + 4-phospho-L-aspartate | cytosol | 2.7.2.4 | - | -
r0546: Aspartate-semialdehyde dehydrogenase | NADPH + 4-phospho-L-aspartate → NADP(+) + L-aspartate 4-semialdehyde + phosphate | cytosol | 1.2.1.11 | - | -
r0622: Homoserine dehydrogenase | NADH + L-aspartate 4-semialdehyde → NAD(+) + L-homoserine | cytosol | 1.1.1.3 | - | -
r0623: Homoserine kinase | ATP + L-homoserine → ADP + O-phospho-L-homoserine | cytosol | 2.7.1.39 | - | -
r0624: Threonine synthase | O-phospho-L-homoserine + H2O → L-threonine + phosphate | cytosol | 4.2.3.1 | - | -
r0616: Threonine dehydrogenase | NAD(+) + L-threonine + H2O → NADH + acetate + glycine | cytosol | 1.1.1.103 | - | -
GCV1_2_OLD: Aminomethyltransferase, mitochondrial | tetrahydrofolate + NAD(+) + glycine → 5,10-methylenetetrahydrofolate + NADH + CO2 + NH3 | cytosol | 2.1.2.10 | - | -
r0150: Serine hydroxymethyltransferase, cytosolic | tetrahydrofolate + L-serine ⇌ 5,10-methylenetetrahydrofolate + glycine + H2O | cytosol | 2.1.2.1 | - | -
GLY1_OLD: Low specificity L-threonine aldolase | acetaldehyde + glycine → L-threonine | cytosol | 4.1.2.5 | - | -
YFL030W_OLD: Alanine--glyoxylate aminotransferase 1 | glyoxylate + L-alanine ⇌ glycine + pyruvate | cytosol | 2.6.1.44 | - | -
r0618: D-3-phosphoglycerate dehydrogenase 1 | NAD(+) + 3-phospho-D-glycerate → NADH + 3-phosphonooxypyruvate | cytosol | 1.1.1.95 | - | -
SER1_1_OLD: Phosphoserine aminotransferase | 3-phosphonooxypyruvate + L-glutamate → O-phosphoserine + 2-oxoglutarate | cytosol | 2.6.1.52 | - | -
SER2_OLD: Phosphoserine phosphatase | O-phosphoserine + H2O → L-serine + phosphate | cytosol | 3.1.3.3 | - | -
r0617: L-serine dehydratase | L-serine → pyruvate + NH3 | cytosol | 4.3.1.17 | - | -
CYS4_OLD: Cystathionine beta-synthase | L-serine + homocysteine → L-cystathionine + H2O | cytosol | 4.2.1.22 | - | -
r0621: Homoserine dehydrogenase | NADPH + L-aspartate 4-semialdehyde → NADP(+) + L-homoserine | cytosol | 1.1.1.3 | - | -
r0633: Threonine dehydratase, mitochondrial | L-threonine → 2-oxobutanoate + NH3 | mitochondria | 4.3.1.19 | - | -
r0149: Serine hydroxymethyltransferase, mitochondrial | tetrahydrofolate + L-serine ⇌ 5,10-methylenetetrahydrofolate + glycine + H2O | mitochondria | 2.1.2.1 | - | -
GCV1_1_OLD: Aminomethyltransferase, mitochondrial | tetrahydrofolate [mitochondria] + NAD(+) [mitochondria] + glycine [mitochondria] → 5,10-methylenetetrahydrofolate [mitochondria] + NADH [mitochondria] + CO2 [cytosol] + NH3 [cytosol] | several | 2.1.2.10 | - | -